Pathway: Microbial metabolism in diverse environments - Escherichia coli O18:K1 PMV-1 (ExPEC) (part 1 of 2)
KEGG pathway ecoi01120
Organism: Escherichia coli O18:K1 PMV-1 (ExPEC) (Prokaryotes > Bacteria > Enterobacteria > Escherichia)
Projected from a reference pathway through KEGG orthologs, so not all of it need apply to this organism.
Class: Pathway map

Pentose phosphate pathway (Pentose phosphate cycle) (module M00004, complete in this genome)
(1) beta-D-Glucose 6-phosphate <=> D-Glucono-1,5-lactone 6-phosphate. beta-D-Glucose 6-phosphate + NADP+ <=> D-Glucono-1,5-lactone 6-phosphate + NADPH + H+ (R02736, EC 1.1.1.363, 1.1.1.49). Catalysed by glucose-6-phosphate 1-dehydrogenase: zwf (ECOPMV1_01945). Alternatively: beta-D-Glucose 6-phosphate + NAD+ <=> D-Glucono-1,5-lactone 6-phosphate + NADH + H+ (R10907, EC 1.1.1.363). Catalysed by glucose-6-phosphate 1-dehydrogenase: zwf.
(2) D-Glucono-1,5-lactone 6-phosphate <=> 6-Phospho-D-gluconate. D-Glucono-1,5-lactone 6-phosphate + H2O <=> 6-Phospho-D-gluconate (R02035, EC 3.1.1.31). Catalysed by 6-phosphogluconolactonase: pgl (ECOPMV1_00770).
(3) 6-Phospho-D-gluconate <=> D-Ribulose 5-phosphate. 6-Phospho-D-gluconate + NADP+ <=> D-Ribulose 5-phosphate + CO2 + NADPH + H+ (R01528, EC 1.1.1.44). Catalysed by 6-phosphogluconate dehydrogenase: gnd (ECOPMV1_02184). Alternatively: 6-Phospho-D-gluconate + NAD+ <=> D-Ribulose 5-phosphate + CO2 + NADH + H+ (R10221, EC 1.1.1.343). Catalysed by 6-phosphogluconate dehydrogenase: gnd.
(4) D-Ribulose 5-phosphate <=> D-Xylulose 5-phosphate (R01529, EC 5.1.3.1). Catalysed by ribulose-phosphate 3-epimerase: rpe (ECOPMV1_03692).
(5) From the product of step 3: D-Ribulose 5-phosphate <=> D-Ribose 5-phosphate. D-Ribose 5-phosphate <=> D-Ribulose 5-phosphate (R01056, EC 5.3.1.6). Catalysed by ribose 5-phosphate isomerase A: rpiA (ECOPMV1_03186); ribose 5-phosphate isomerase B: rpiB (ECOPMV1_04551).
(6) D-Ribose 5-phosphate + D-Xylulose 5-phosphate <=> Sedoheptulose 7-phosphate + D-Glyceraldehyde 3-phosphate. Sedoheptulose 7-phosphate + D-Glyceraldehyde 3-phosphate <=> D-Ribose 5-phosphate + D-Xylulose 5-phosphate (R01641, EC 2.2.1.1). Catalysed by transketolase: tktB (ECOPMV1_02656), tktA_1 (ECOPMV1_03209), tktA_2 (ECOPMV1_04173).
(7) Sedoheptulose 7-phosphate + D-Glyceraldehyde 3-phosphate <=> D-Erythrose 4-phosphate + D-Fructose 6-phosphate (R08575, EC 2.2.1.2). Catalysed by transaldolase: talB (ECOPMV1_00008), talA (ECOPMV1_02655).
(8) D-Erythrose 4-phosphate + D-Xylulose 5-phosphate <=> D-Fructose 6-phosphate + D-Glyceraldehyde 3-phosphate. D-Fructose 6-phosphate + D-Glyceraldehyde 3-phosphate <=> D-Erythrose 4-phosphate + D-Xylulose 5-phosphate (R01067, EC 2.2.1.1). Catalysed by transketolase: tktB, tktA_1, tktA_2.
(9) D-Fructose 6-phosphate <=> alpha-D-Glucose 6-phosphate. alpha-D-Glucose 6-phosphate <=> D-Fructose 6-phosphate (R13199, EC 5.3.1.9). Catalysed by glucose-6-phosphate isomerase: pgi (ECOPMV1_04406).
(10) alpha-D-Glucose 6-phosphate <=> beta-D-Glucose 6-phosphate (R02739, EC 5.1.3.15, 5.3.1.9). Catalysed by glucose-6-phosphate 1-epimerase: yeaD (ECOPMV1_01877); glucose-6-phosphate isomerase: pgi.

Lysine degradation, bacteria, L-lysine => succinate (module M00956, complete in this genome)
(1) L-Lysine <=> Cadaverine. L-Lysine <=> Cadaverine + CO2 (R00462, EC 4.1.1.18). Catalysed by lysine decarboxylase: ldcC (ECOPMV1_00192), cadA (ECOPMV1_04591).
(2) Cadaverine <=> 5-Aminopentanal. Cadaverine + 2-Oxoglutarate <=> 5-Aminopentanal + L-Glutamate (R12214, EC 2.6.1.82). Catalysed by putrescine aminotransferase: patA (ECOPMV1_03391).
(3) 5-Aminopentanal <=> 5-Aminopentanoate. 5-Aminopentanal + NAD+ + H2O <=> 5-Aminopentanoate + NADH + H+ (R12215, EC 1.2.1.19). Catalysed by aminobutyraldehyde dehydrogenase: prr (ECOPMV1_01587).
(4) 5-Aminopentanoate <=> 5-Oxopentanoate. 5-Aminopentanoate + 2-Oxoglutarate <=> 5-Oxopentanoate + L-Glutamate (R02274, EC 2.6.1.48). Catalysed by 4-aminobutyrate aminotransferase / (S)-3-amino-2-methylpropionate transaminase / 5-aminovalerate transaminase: gabT (ECOPMV1_02914).
(5) 5-Oxopentanoate <=> Glutarate. 5-Oxopentanoate + NAD+ + H2O <=> Glutarate + NADH + H+ (R02401, EC 1.2.1.20). Catalysed by succinate-semialdehyde dehydrogenase / glutarate-semialdehyde dehydrogenase: gabD (ECOPMV1_02913).
(6) Glutarate + 2-Oxoglutarate <=> (S)-2-Hydroxyglutarate + Succinate. Glutarate + 2-Oxoglutarate + Oxygen <=> (S)-2-Hydroxyglutarate + Succinate + CO2 (R12216, EC 1.14.11.64). Catalysed by glutarate dioxygenase: csiD (ECOPMV1_02911).
(7) (S)-2-Hydroxyglutarate <=> 2-Oxoglutarate. (S)-2-Hydroxyglutarate + Quinone <=> 2-Oxoglutarate + Hydroquinone (R12217, EC 1.1.5.13). Catalysed by (S)-2-hydroxyglutarate dehydrogenase: lhgO (ECOPMV1_02912).

Methylcitrate cycle (module M00982, complete in this genome)
(1) Oxaloacetate + Propanoyl-CoA <=> 2-Methylcitrate. 2-Methylcitrate + CoA <=> Propanoyl-CoA + Oxaloacetate + H2O (R00931, EC 2.3.3.5). Catalysed by 2-methylcitrate synthase: prpC (ECOPMV1_00339).
(2) 2-Methylcitrate <=> 2-Methyl-trans-aconitate. Reaction R11263. No gene is listed for this step.
(3) 2-Methyl-trans-aconitate <=> (Z)-But-2-ene-1,2,3-tricarboxylate. Reaction R11264. No gene is listed for this step.
  Alternative to steps 2-3: 2-Methylcitrate <=> (Z)-But-2-ene-1,2,3-tricarboxylate. 2-Methylcitrate <=> (Z)-But-2-ene-1,2,3-tricarboxylate + H2O (R04424, EC 4.2.1.79). Catalysed by 2-methylcitrate dehydratase: prpD (ECOPMV1_00340).
(4) (Z)-But-2-ene-1,2,3-tricarboxylate <=> (2S,3R)-3-Hydroxybutane-1,2,3-tricarboxylate. (2S,3R)-3-Hydroxybutane-1,2,3-tricarboxylate <=> (Z)-But-2-ene-1,2,3-tricarboxylate + H2O (R04425, EC 4.2.1.99). Catalysed by aconitate hydratase 2 / 2-methylisocitrate dehydratase: acnB (ECOPMV1_00124); aconitate hydratase A / 2-methylisocitrate dehydratase: acnA (ECOPMV1_01474).
(5) (2S,3R)-3-Hydroxybutane-1,2,3-tricarboxylate <=> Succinate. (2S,3R)-3-Hydroxybutane-1,2,3-tricarboxylate <=> Pyruvate + Succinate (R00409, EC 4.1.3.30). Catalysed by isocitrate/methylisocitrate lyase: aceA (ECOPMV1_04387); methylisocitrate lyase: prpB (ECOPMV1_00338).
(6) Succinate <=> Fumarate. Quinone + Succinate <=> Hydroquinone + Fumarate (R02164, EC 1.3.5.1). Catalysed by succinate dehydrogenase flavoprotein subunit: sdhA (ECOPMV1_00727); succinate dehydrogenase iron-sulfur subunit: sdhB (ECOPMV1_00728); succinate dehydrogenase cytochrome b subunit: sdhC (ECOPMV1_00725); succinate dehydrogenase membrane anchor subunit: sdhD (ECOPMV1_00726); succinate dehydrogenase flavoprotein subunit: frdA (ECOPMV1_04617); succinate dehydrogenase iron-sulfur subunit: frdB (ECOPMV1_04616); succinate dehydrogenase subunit C: frdC (ECOPMV1_04615); succinate dehydrogenase subunit D: frdD (ECOPMV1_04614).
(7) Fumarate <=> (S)-Malate. (S)-Malate <=> Fumarate + H2O (R01082, EC 4.2.1.2). Catalysed by fumarate hydratase D: ECOPMV1_01771; fumarate hydratase, class I: fumA (ECOPMV1_01707), fumB (ECOPMV1_04581); fumarate hydratase, class II: fumC (ECOPMV1_01706); fumarate hydratase E: yggD (ECOPMV1_03203).
(8) (S)-Malate <=> Oxaloacetate. (S)-Malate + NAD+ <=> Oxaloacetate + NADH + H+ (R00342, EC 1.1.1.37). Catalysed by malate dehydrogenase: mdh (ECOPMV1_03540). Alternatively: (S)-Malate + Quinone <=> Oxaloacetate + Hydroquinone (R00361, EC 1.1.5.4). Catalysed by malate dehydrogenase (quinone): mqo (ECOPMV1_02371).

Ascorbate degradation, ascorbate => D-xylulose-5P (module M00550, complete in this genome)
(1) Ascorbate <=> L-Ascorbate 6-phosphate. Protein N(pi)-phospho-L-histidine + Ascorbate <=> Protein histidine + L-Ascorbate 6-phosphate (R07671, EC 2.7.1.194). Catalysed by ascorbate PTS system EIIA or EIIAB component: ulaC (ECOPMV1_04659); ascorbate PTS system EIIB component: ulaB (ECOPMV1_04658); ascorbate PTS system EIIC component: ulaA (ECOPMV1_04657).
(2) L-Ascorbate 6-phosphate <=> 3-Dehydro-L-gulonate 6-phosphate. L-Ascorbate 6-phosphate + H2O <=> 3-Dehydro-L-gulonate 6-phosphate (R07677, EC 3.1.1.-). Catalysed by L-ascorbate 6-phosphate lactonase: ulaG (ECOPMV1_04656).
(3) 3-Dehydro-L-gulonate 6-phosphate <=> L-Xylulose 5-phosphate. 3-Dehydro-L-gulonate 6-phosphate + H+ <=> L-Xylulose 5-phosphate + CO2 (R07125, EC 4.1.1.85). Catalysed by 3-dehydro-L-gulonate-6-phosphate decarboxylase: sgbH (ECOPMV1_03920), ulaD (ECOPMV1_04660).
(4) L-Xylulose 5-phosphate <=> L-Ribulose 5-phosphate. L-Ribulose 5-phosphate <=> L-Xylulose 5-phosphate (R03244, EC 5.1.3.22). Catalysed by L-ribulose-5-phosphate 3-epimerase: ulaE_1 (ECOPMV1_03921), ulaE_2 (ECOPMV1_04661).
(5) L-Ribulose 5-phosphate <=> D-Xylulose 5-phosphate (R05850, EC 5.1.3.4). Catalysed by L-ribulose-5-phosphate 4-epimerase: araD (ECOPMV1_00062), sgbE (ECOPMV1_03922), ulaF (ECOPMV1_04662).

Galacturonate degradation, bacteria, galacturonate => pyruvate + glyceraldehyde-3P (module M00631, complete in this genome)
(1) D-Galacturonate <=> D-Tagaturonate (R01983, EC 5.3.1.12). Catalysed by glucuronate isomerase: uxaC (ECOPMV1_03409).
(2) D-Tagaturonate <=> D-Altronate. D-Altronate + NAD+ <=> D-Tagaturonate + NADH + H+ (R02555, EC 1.1.1.58). Catalysed by tagaturonate reductase: uxaB (ECOPMV1_01647).
(3) D-Altronate <=> 2-Dehydro-3-deoxy-D-gluconate. D-Altronate <=> 2-Dehydro-3-deoxy-D-gluconate + H2O (R01540, EC 4.2.1.7). Catalysed by altronate hydrolase: garD_4 (ECOPMV1_03408).
(4) 2-Dehydro-3-deoxy-D-gluconate <=> 2-Dehydro-3-deoxy-6-phospho-D-gluconate. ATP + 2-Dehydro-3-deoxy-D-gluconate <=> ADP + 2-Dehydro-3-deoxy-6-phospho-D-gluconate (R01541, EC 2.7.1.45). Catalysed by 2-dehydro-3-deoxygluconokinase: iolC_4 (ECOPMV1_03858).
(5) 2-Dehydro-3-deoxy-6-phospho-D-gluconate <=> Pyruvate + D-Glyceraldehyde 3-phosphate. 2-Dehydro-3-deoxy-6-phospho-D-gluconate <=> D-Glyceraldehyde 3-phosphate + Pyruvate (R05605, EC 4.1.2.14). Catalysed by 2-dehydro-3-deoxyphosphogluconate aldolase / (4S)-4-hydroxy-2-oxoglutarate aldolase: eda (ECOPMV1_01943).

Assimilatory sulfate reduction, sulfate => H2S (module M00176, complete in this genome)
(1) Sulfate <=> Adenylyl sulfate. ATP + Sulfate <=> Diphosphate + Adenylyl sulfate (R00529, EC 2.7.7.4). Catalysed by sulfate adenylyltransferase subunit 1: cysN (ECOPMV1_03011); sulfate adenylyltransferase subunit 2: cysD (ECOPMV1_03012).
(2) Adenylyl sulfate <=> 3'-Phosphoadenylyl sulfate. ATP + Adenylyl sulfate <=> ADP + 3'-Phosphoadenylyl sulfate (R00509, EC 2.7.1.25). Catalysed by adenylylsulfate kinase: cysC (ECOPMV1_03010).
(3) 3'-Phosphoadenylyl sulfate <=> Sulfite. Thioredoxin + 3'-Phosphoadenylyl sulfate <=> Thioredoxin disulfide + Sulfite + Adenosine 3',5'-bisphosphate (R02021, EC 1.8.4.8). Catalysed by phosphoadenosine phosphosulfate reductase: cysH (ECOPMV1_03015).
(4) Sulfite <=> Hydrogen sulfide. Hydrogen sulfide + 3 NADP+ + 3 H2O <=> Sulfite + 3 NADPH + 3 H+ (R00858, EC 1.8.1.2). Catalysed by sulfite reductase (NADPH) flavoprotein alpha-component: cysJ (ECOPMV1_03017); sulfite reductase (NADPH) hemoprotein beta-component: cysI (ECOPMV1_03016).

Dissimilatory nitrate reduction, nitrate => ammonia (module M00530, complete in this genome)
(1) Nitrate => Nitrite. Nitrite + Acceptor + H2O <=> Nitrate + Reduced acceptor (R00798, EC 1.7.99.-). Catalysed by nitrate reductase / nitrite oxidoreductase, alpha subunit: narG (ECOPMV1_01356), narZ (ECOPMV1_01609); nitrate reductase / nitrite oxidoreductase, beta subunit: narH (ECOPMV1_01357), narY (ECOPMV1_01608); nitrate reductase gamma subunit: narI (ECOPMV1_01359), narV (ECOPMV1_01606); nitrate reductase (cytochrome): napA (ECOPMV1_02366); nitrate reductase (cytochrome), electron transfer subunit: napB (ECOPMV1_02363). Alternatively: Nitrate + Hydroquinone <=> Nitrite + Quinone + H2O (R09497, EC 1.7.5.1). Catalysed by nitrate reductase / nitrite oxidoreductase, alpha subunit: narG, narZ; nitrate reductase / nitrite oxidoreductase, beta subunit: narH, narY; nitrate reductase gamma subunit: narI, narV. Alternatively: 2 Ferrocytochrome + Nitrate <=> 2 Ferricytochrome + Nitrite + H2O (R03071, EC 1.9.6.1). Catalysed by nitrate reductase (cytochrome): napA.
(2) Nitrite <=> Ammonia. Ammonia + 3 NAD+ + 2 H2O <=> Nitrite + 3 NADH + 3 H+ (R00787, EC 1.7.1.15). Catalysed by nitrite reductase (NADH) large subunit: norW_2 (ECOPMV1_03677); nitrite reductase (NADH) small subunit: nirD (ECOPMV1_03678). Alternatively: Ammonia + 2 H2O + 6 Ferricytochrome c <=> Nitrite + 6 Ferrocytochrome c + 6 H+ (R05712, EC 1.7.2.2). Catalysed by nitrite reductase (cytochrome c-552): nrfA (ECOPMV1_04523).

Phosphate acetyltransferase-acetate kinase pathway, acetyl-CoA => acetate (module M00579, complete in this genome)
(1) Acetyl-CoA <=> Acetyl phosphate. Acetyl-CoA + Orthophosphate <=> CoA + Acetyl phosphate (R00230, EC 2.3.1.8). Catalysed by phosphate acetyltransferase: pta (ECOPMV1_02456).
(2) Acetyl phosphate <=> Acetate. ATP + Acetate <=> ADP + Acetyl phosphate (R00315, EC 2.7.2.1). Catalysed by acetate kinase: ackA (ECOPMV1_02455).

Reductive pentose phosphate cycle (Calvin cycle) (module M00165, partly present)
(1) CO2 + D-Ribulose 1,5-bisphosphate <=> 3-Phospho-D-glycerate. Reaction R00024. No gene is listed for this step.
(2) 3-Phospho-D-glycerate <=> 3-Phospho-D-glyceroyl phosphate. ATP + 3-Phospho-D-glycerate <=> ADP + 3-Phospho-D-glyceroyl phosphate (R01512, EC 2.7.2.3). Catalysed by phosphoglycerate kinase: pgk (ECOPMV1_03195).
(3) 3-Phospho-D-glyceroyl phosphate <=> D-Glyceraldehyde 3-phosphate. D-Glyceraldehyde 3-phosphate + Orthophosphate + NAD+ <=> 3-Phospho-D-glyceroyl phosphate + NADH + H+ (R01061, EC 1.2.1.12). Catalysed by glyceraldehyde 3-phosphate dehydrogenase (phosphorylating): gap (ECOPMV1_01564), gapA (ECOPMV1_01876).
(4) D-Glyceraldehyde 3-phosphate <=> Glycerone phosphate (R01015, EC 5.3.1.1). Catalysed by triosephosphate isomerase (TIM): tpiA (ECOPMV1_04318).
(5) D-Glyceraldehyde 3-phosphate + Glycerone phosphate <=> D-Fructose 1,6-bisphosphate. D-Fructose 1,6-bisphosphate <=> Glycerone phosphate + D-Glyceraldehyde 3-phosphate (R01068, EC 4.1.2.13). Catalysed by fructose-bisphosphate aldolase, class II: fbaA_2 (ECOPMV1_03194), fbaA_3 (ECOPMV1_03992), kbaY_4 (ECOPMV1_03993); fructose-bisphosphate aldolase, class I: fbaB (ECOPMV1_02255).
(6) D-Fructose 1,6-bisphosphate <=> D-Fructose 6-phosphate. D-Fructose 1,6-bisphosphate + H2O <=> D-Fructose 6-phosphate + Orthophosphate (R00762, EC 3.1.3.11). Catalysed by fructose-1,6-bisphosphatase II: glpX (ECOPMV1_04324); fructose-1,6-bisphosphatase I: fbp (ECOPMV1_04700).
(7) D-Fructose 6-phosphate + D-Glyceraldehyde 3-phosphate <=> D-Erythrose 4-phosphate + D-Xylulose 5-phosphate. Reaction R01067 (tktB, tktA_1, tktA_2), as in step 8 of module M00004.
(8) D-Erythrose 4-phosphate + Glycerone phosphate <=> Sedoheptulose 1,7-bisphosphate. Sedoheptulose 1,7-bisphosphate <=> Glycerone phosphate + D-Erythrose 4-phosphate (R01829, EC 4.1.2.13). Catalysed by fructose-bisphosphate aldolase, class II: fbaA_2, fbaA_3, kbaY_4; fructose-bisphosphate aldolase, class I: fbaB.
(9) From the product of step 7: D-Erythrose 4-phosphate + D-Fructose 6-phosphate <=> Sedoheptulose 7-phosphate + D-Glyceraldehyde 3-phosphate. Reaction R08575 (talB, talA), as in step 7 of module M00004.
(10) From the product of step 8: Sedoheptulose 1,7-bisphosphate <=> Sedoheptulose 7-phosphate. Reaction R01845. No gene is listed for this step.
(11) Sedoheptulose 7-phosphate + D-Glyceraldehyde 3-phosphate <=> D-Ribose 5-phosphate + D-Xylulose 5-phosphate. Reaction R01641 (tktB, tktA_1, tktA_2), as in step 6 of module M00004.
(12) D-Ribose 5-phosphate <=> D-Ribulose 5-phosphate. Reaction R01056 (rpiA, rpiB), as in step 5 of module M00004.
(13) From the product of step 11: D-Xylulose 5-phosphate <=> D-Ribulose 5-phosphate. Reaction R01529 (rpe), as in step 4 of module M00004.
(14) D-Ribulose 5-phosphate <=> D-Ribulose 1,5-bisphosphate. ATP + D-Ribulose 5-phosphate <=> ADP + D-Ribulose 1,5-bisphosphate (R01523, EC 2.7.1.19). Catalysed by phosphoribulokinase: cfxP (ECOPMV1_03667).

Reductive citrate cycle (Arnon-Buchanan cycle) (module M00173, partly present)
(1) Acetyl-CoA <=> Pyruvate. 2 Reduced ferredoxin + Acetyl-CoA + CO2 + 2 H+ <=> 2 Oxidized ferredoxin + Pyruvate + CoA (R01196, EC 1.2.7.1). Catalysed by pyruvate-ferredoxin/flavodoxin oxidoreductase: porA (ECOPMV1_01547). Alternatively: Pyruvate + CoA + Oxidized flavodoxin <=> Acetyl-CoA + CO2 + Reduced flavodoxin (R10866, EC 1.2.8.1). Catalysed by pyruvate-ferredoxin/flavodoxin oxidoreductase: porA.
(2) Pyruvate <=> Phosphoenolpyruvate. ATP + Pyruvate + H2O <=> AMP + Phosphoenolpyruvate + Orthophosphate (R00199, EC 2.7.9.2). Catalysed by pyruvate, water dikinase: ppsA (ECOPMV1_01801).
(3) Phosphoenolpyruvate <=> Oxaloacetate. Orthophosphate + Oxaloacetate <=> H2O + Phosphoenolpyruvate + CO2 (R00345, EC 4.1.1.31). Catalysed by phosphoenolpyruvate carboxylase: ppc (ECOPMV1_04359).
(4) Oxaloacetate <=> (S)-Malate. Reaction R00342 (mdh), as in step 8 of module M00982.
(5) (S)-Malate <=> Fumarate. Reaction R01082 (ECOPMV1_01771, fumA, fumB, fumC, yggD), as in step 7 of module M00982.
(6) Fumarate <=> Succinate. Reaction R02164 (sdhA, sdhB, sdhC, sdhD, frdA, frdB, frdC, frdD), as in step 6 of module M00982.
(7) Succinate <=> Succinyl-CoA. ATP + Succinate + CoA <=> ADP + Orthophosphate + Succinyl-CoA (R00405, EC 6.2.1.5). Catalysed by succinyl-CoA synthetase alpha subunit: sucD_1 (ECOPMV1_00732), sucD_2 (ECOPMV1_04501); succinyl-CoA synthetase beta subunit: sucC_1 (ECOPMV1_00731), sucC_2 (ECOPMV1_04500).
(8) Succinyl-CoA <=> 2-Oxoglutarate. Reaction R01197. No gene is listed for this step.
(9) 2-Oxoglutarate <=> Isocitrate. Isocitrate + NADP+ <=> 2-Oxoglutarate + CO2 + NADPH + H+ (R00267, EC 1.1.1.42). Catalysed by isocitrate dehydrogenase: icd_1 (ECOPMV1_01215).
(10) Isocitrate <=> cis-Aconitate. Isocitrate <=> cis-Aconitate + H2O (R01900, EC 4.2.1.3). Catalysed by aconitate hydratase 2 / 2-methylisocitrate dehydratase: acnB; aconitate hydratase A / 2-methylisocitrate dehydratase: acnA.
(11) cis-Aconitate <=> Citrate. Citrate <=> cis-Aconitate + H2O (R01325, EC 4.2.1.3). Catalysed by aconitate hydratase 2 / 2-methylisocitrate dehydratase: acnB; aconitate hydratase A / 2-methylisocitrate dehydratase: acnA.
(12) Citrate <=> (3S)-Citryl-CoA. Reaction R01322. No gene is listed for this step.
(13) (3S)-Citryl-CoA <=> Oxaloacetate + Acetyl-CoA. Reaction R00354. No gene is listed for this step.

Lysine degradation, bacteria, L-lysine => glutarate => succinate/acetyl-CoA (module M00957, partly present)
(1) L-Lysine <=> 5-Aminopentanamide. Reaction R00449. No gene is listed for this step.
(2) 5-Aminopentanamide <=> 5-Aminopentanoate. Reaction R02273. No gene is listed for this step.
(3) 5-Aminopentanoate <=> 5-Oxopentanoate. Reaction R02274 (gabT), as in step 4 of module M00956.
(4) 5-Oxopentanoate <=> Glutarate. Reaction R02401 (gabD), as in step 5 of module M00956.
(5) Glutarate + 2-Oxoglutarate <=> (S)-2-Hydroxyglutarate + Succinate. Reaction R12216 (csiD), as in step 6 of module M00956.
(6) (S)-2-Hydroxyglutarate <=> 2-Oxoglutarate. Reaction R12217 (lhgO), as in step 7 of module M00956.
(7) From the product of step 4: Glutarate <=> Glutaryl-CoA. Reaction R13035. No gene is listed for this step.
(8) Glutaryl-CoA <=> Crotonoyl-CoA. Reaction R02488. No gene is listed for this step.
(9) Crotonoyl-CoA <=> (S)-3-Hydroxybutanoyl-CoA. (S)-3-Hydroxybutanoyl-CoA <=> Crotonoyl-CoA + H2O (R03026, EC 4.2.1.17). Catalysed by 3-hydroxyacyl-CoA dehydrogenase / enoyl-CoA hydratase / 3-hydroxybutyryl-CoA epimerase: fadJ (ECOPMV1_02499); 3-hydroxyacyl-CoA dehydrogenase / enoyl-CoA hydratase / 3-hydroxybutyryl-CoA epimerase / enoyl-CoA isomerase: fadB (ECOPMV1_04204).
(10) (S)-3-Hydroxybutanoyl-CoA <=> Acetoacetyl-CoA. (S)-3-Hydroxybutanoyl-CoA + NAD+ <=> Acetoacetyl-CoA + NADH + H+ (R01975, EC 1.1.1.35). Catalysed by 3-hydroxyacyl-CoA dehydrogenase / enoyl-CoA hydratase / 3-hydroxybutyryl-CoA epimerase: fadJ; 3-hydroxyacyl-CoA dehydrogenase / enoyl-CoA hydratase / 3-hydroxybutyryl-CoA epimerase / enoyl-CoA isomerase: fadB.
(11) Acetoacetyl-CoA <=> Acetyl-CoA. 2 Acetyl-CoA <=> CoA + Acetoacetyl-CoA (R00238, EC 2.3.1.16, 2.3.1.9). Catalysed by acetyl-CoA C-acetyltransferase: thlA_1 (ECOPMV1_02386), thlA_2 (ECOPMV1_03134); acetyl-CoA acyltransferase: fadI (ECOPMV1_02500), fadA (ECOPMV1_04203).

Formaldehyde assimilation, ribulose monophosphate pathway (module M00345, partly present)
(1) D-Ribulose 5-phosphate + Formaldehyde <=> D-arabino-Hex-3-ulose 6-phosphate. Reaction R05338. No gene is listed for this step.
(2) D-arabino-Hex-3-ulose 6-phosphate <=> D-Fructose 6-phosphate (R05339, EC 5.3.1.27). Catalysed by 6-phospho-3-hexuloisomerase: hxlB (ECOPMV1_04171).
(3) D-Fructose 6-phosphate <=> D-Fructose 1,6-bisphosphate. ATP + D-Fructose 6-phosphate <=> ADP + D-Fructose 1,6-bisphosphate (R00756, EC 2.7.1.11). Catalysed by 6-phosphofructokinase 1: pfkA (ECOPMV1_04315); 6-phosphofructokinase 2: pfkB (ECOPMV1_01822).
(4) D-Fructose 1,6-bisphosphate <=> D-Glyceraldehyde 3-phosphate. Reaction R01068 (fbaA_2, fbaA_3, kbaY_4, fbaB), as in step 5 of module M00165.

Further reactions
  Acetyl-CoA <=> Malonyl-CoA. ATP + Acetyl-CoA + HCO3- <=> ADP + Orthophosphate + Malonyl-CoA (R00742, EC 6.4.1.2). Catalysed by acetyl-CoA carboxylase, biotin carboxylase subunit: accC (ECOPMV1_03558); acetyl-CoA carboxylase carboxyl transferase subunit alpha: accA (ECOPMV1_00191); acetyl-CoA carboxylase carboxyl transferase subunit beta: accD (ECOPMV1_02475); acetyl-CoA carboxylase biotin carboxyl carrier protein: accB (ECOPMV1_03557).
  3-Hydroxypropionyl-CoA <=> Propenoyl-CoA. 3-Hydroxypropionyl-CoA <=> Propenoyl-CoA + H2O (R03045, EC 4.2.1.17). Catalysed by 3-hydroxyacyl-CoA dehydrogenase / enoyl-CoA hydratase / 3-hydroxybutyryl-CoA epimerase: fadJ; 3-hydroxyacyl-CoA dehydrogenase / enoyl-CoA hydratase / 3-hydroxybutyryl-CoA epimerase / enoyl-CoA isomerase: fadB.
  Propenoyl-CoA <=> Propanoyl-CoA. Propanoyl-CoA + NADP+ <=> Propenoyl-CoA + NADPH + H+ (R00919, EC 1.3.1.-). Catalysed by acrylyl-CoA reductase (NADPH): yhdH (ECOPMV1_03556).
  (R)-Methylmalonyl-CoA <=> Succinyl-CoA (R00833, EC 5.4.99.2). Catalysed by methylmalonyl-CoA mutase: scpA (ECOPMV1_03189).
  Acetaldehyde <=> Acetyl-CoA. Acetaldehyde + CoA + NAD+ <=> Acetyl-CoA + NADH + H+ (R00228, EC 1.2.1.10). Catalysed by aldehyde dehydrogenase: adhE_2 (ECOPMV1_02646); acetaldehyde dehydrogenase / alcohol dehydrogenase: adhE_1 (ECOPMV1_01372).
  Oxaloacetate + Acetyl-CoA <=> Citrate. Citrate + CoA <=> Acetyl-CoA + H2O + Oxaloacetate (R00351, EC 2.3.3.1, 2.3.3.5). Catalysed by citrate synthase: gltA (ECOPMV1_00723); 2-methylcitrate synthase: prpC.
  Isocitrate <=> Oxalosuccinate. Isocitrate + NADP+ <=> Oxalosuccinate + NADPH + H+ (R01899, EC 1.1.1.42). Catalysed by isocitrate dehydrogenase: icd_1.
  Oxalosuccinate <=> 2-Oxoglutarate. Oxalosuccinate <=> 2-Oxoglutarate + CO2 (R00268, EC 1.1.1.42). Catalysed by isocitrate dehydrogenase: icd_1.
  2-Oxoglutarate <=> L-Glutamate. L-Glutamate + NADP+ + H2O <=> 2-Oxoglutarate + Ammonia + NADPH + H+ (R00248, EC 1.4.1.13, 1.4.1.4). Catalysed by glutamate dehydrogenase (NADP+): gdhA (ECOPMV1_01859); glutamate synthase (NADPH) large chain: gltB (ECOPMV1_03524); glutamate synthase (NADPH) small chain: gltD_4 (ECOPMV1_03525).
  L-Lysine <=> D-Lysine (R00460, EC 5.1.1.10). Catalysed by amino-acid racemase: ygeA (ECOPMV1_03130).
  2-Oxoadipate <=> (R)-2-Hydroxyglutarate. 2-Oxoadipate + Oxygen <=> (R)-2-Hydroxyglutarate + CO2 (R13011, EC 1.13.11.93). Catalysed by 2-oxoadipate dioxygenase/decarboxylase: ECOPMV1_01570.
  (R)-2-Hydroxyglutarate <=> 2-Oxoglutarate (R13036, EC 1.1.-.-). Catalysed by (R)-2-hydroxyglutarate dehydrogenase: ECOPMV1_01785.
  Glycine <=> L-Serine. 5,10-Methylenetetrahydrofolate + Glycine + H2O <=> Tetrahydrofolate + L-Serine (R00945, EC 2.1.2.1). Catalysed by glycine hydroxymethyltransferase: glyA (ECOPMV1_02731).
  Hydroxypyruvate <=> D-Glycerate. D-Glycerate + NAD+ <=> Hydroxypyruvate + NADH + H+ (R01388, EC 1.1.1.81). Catalysed by glyoxylate/hydroxypyruvate/2-ketogluconate reductase: ghrB (ECOPMV1_03891); glyoxylate/hydroxypyruvate reductase: ghrA (ECOPMV1_01112).
  D-Glycerate <=> 2-Phospho-D-glycerate. D-Glycerate + ATP <=> 2-Phospho-D-glycerate + ADP (R08572, EC 2.7.1.165). Catalysed by glycerate 2-kinase: glxK_1 (ECOPMV1_00501), glxK_2 (ECOPMV1_03434).
  2-Phospho-D-glycerate <=> Phosphoenolpyruvate. 2-Phospho-D-glycerate <=> Phosphoenolpyruvate + H2O (R00658, EC 4.2.1.11). Catalysed by enolase 1/2/3: eno (ECOPMV1_03035).
  5-Carboxy-2-pentenoyl-CoA <=> (3S)-3-Hydroxyadipyl-CoA. 5-Carboxy-2-pentenoyl-CoA + H2O <=> (3S)-3-Hydroxyadipyl-CoA (R06942, EC 4.2.1.17). Catalysed by 3-hydroxyacyl-CoA dehydrogenase / enoyl-CoA hydratase / 3-hydroxybutyryl-CoA epimerase: fadJ; 3-hydroxyacyl-CoA dehydrogenase / enoyl-CoA hydratase / 3-hydroxybutyryl-CoA epimerase / enoyl-CoA isomerase: fadB.
  (3S)-3-Hydroxyadipyl-CoA <=> 3-Oxoadipyl-CoA. (3S)-3-Hydroxyadipyl-CoA + NAD+ <=> 3-Oxoadipyl-CoA + NADH + H+ (R06941, EC 1.1.1.35). Catalysed by 3-hydroxyacyl-CoA dehydrogenase / enoyl-CoA hydratase / 3-hydroxybutyryl-CoA epimerase: fadJ; 3-hydroxyacyl-CoA dehydrogenase / enoyl-CoA hydratase / 3-hydroxybutyryl-CoA epimerase / enoyl-CoA isomerase: fadB.
  3-Oxoadipyl-CoA <=> Succinyl-CoA. Succinyl-CoA + Acetyl-CoA <=> CoA + 3-Oxoadipyl-CoA (R00829, EC 2.3.1.16). Catalysed by acetyl-CoA acyltransferase: fadI, fadA.
  Acetate <=> Acetyl-CoA. ATP + Acetate + CoA <=> AMP + Diphosphate + Acetyl-CoA (R00235, EC 6.2.1.1). Catalysed by acetyl-CoA synthetase: acs (ECOPMV1_04522).
  CO2 <=> Formate. CO2 + Hydrogen <=> Formate (R12754, EC 1.17.98.5). Catalysed by formate dehydrogenase (hydrogenase) / hydrogen-dependent carbon dioxide reductase: fdhF_2 (ECOPMV1_04537).
  10-Formyltetrahydrofolate <=> 5,10-Methenyltetrahydrofolate. 5,10-Methenyltetrahydrofolate + H2O <=> 10-Formyltetrahydrofolate + H+ (R01655, EC 3.5.4.9). Catalysed by methylenetetrahydrofolate dehydrogenase (NADP+) / methenyltetrahydrofolate cyclohydrolase: folD (ECOPMV1_00518).
  5,10-Methenyltetrahydrofolate <=> 5,10-Methylenetetrahydrofolate. 5,10-Methylenetetrahydrofolate + NADP+ <=> 5,10-Methenyltetrahydrofolate + NADPH (R01220, EC 1.5.1.5). Catalysed by methylenetetrahydrofolate dehydrogenase (NADP+) / methenyltetrahydrofolate cyclohydrolase: folD.
  5,10-Methylenetetrahydrofolate <=> 5-Methyltetrahydrofolate. 5-Methyltetrahydrofolate + NAD+ <=> 5,10-Methylenetetrahydrofolate + NADH + H+ (R07168, EC 1.5.1.54). Catalysed by methylenetetrahydrofolate reductase (NADH): metF (ECOPMV1_04345).
  (2R)-3-Sulfolactate <=> 3-Sulfopyruvate. (2R)-3-Sulfolactate + NAD+ <=> 3-Sulfopyruvate + NADH + H+ (R07136, EC 1.1.1.37). Catalysed by malate dehydrogenase: mdh.
  D-Galactonate <=> 2-Dehydro-3-deoxy-D-galactonate. D-Galactonate <=> 2-Dehydro-3-deoxy-D-galactonate + H2O (R03033, EC 4.2.1.6). Catalysed by galactonate dehydratase: dgoD (ECOPMV1_04031).
  L-Aspartate <=> 4-Phospho-L-aspartate. ATP + L-Aspartate <=> ADP + 4-Phospho-L-aspartate (R00480, EC 2.7.2.4). Catalysed by aspartate kinase: lysC (ECOPMV1_04404); bifunctional aspartokinase / homoserine dehydrogenase 1: thrA (ECOPMV1_00002); bifunctional aspartokinase / homoserine dehydrogenase 2: metL (ECOPMV1_04339).
  4-Phospho-L-aspartate <=> L-Aspartate 4-semialdehyde. L-Aspartate 4-semialdehyde + Orthophosphate + NADP+ <=> 4-Phospho-L-aspartate + NADPH + H+ (R02291, EC 1.2.1.11). Catalysed by aspartate-semialdehyde dehydrogenase: asd (ECOPMV1_03749).
  6-Phospho-D-gluconate <=> 2-Dehydro-3-deoxy-6-phospho-D-gluconate. 6-Phospho-D-gluconate <=> 2-Dehydro-3-deoxy-6-phospho-D-gluconate + H2O (R02036, EC 4.2.1.12). Catalysed by phosphogluconate dehydratase: ilvD_1 (ECOPMV1_01944).
  Oxaloacetate <=> Phosphoenolpyruvate. ATP + Oxaloacetate <=> ADP + Phosphoenolpyruvate + CO2 (R00341, EC 4.1.1.49). Catalysed by phosphoenolpyruvate carboxykinase (ATP): pckA (ECOPMV1_03709).
  (S)-Malate <=> Pyruvate + CO2. (S)-Malate + NADP+ <=> Pyruvate + CO2 + NADPH + H+ (R00216, EC 1.1.1.40). Catalysed by malate dehydrogenase (oxaloacetate-decarboxylating)(NADP+): maeB (ECOPMV1_02654).
  Acetaldehyde <=> Acetate. Acetaldehyde + NADP+ + H2O <=> Acetate + NADPH + H+ (R00711, EC 1.2.1.-). Catalysed by aldehyde dehydrogenase: aldB (ECOPMV1_03923).
  Ethylene glycol <=> Glycolaldehyde. Ethylene glycol + NAD+ <=> Glycolaldehyde + NADH + H+ (R01781, EC 1.1.1.77). Catalysed by lactaldehyde reductase: fucO (ECOPMV1_03056).
  Glycolaldehyde <=> Glycolate. Glycolaldehyde + NAD+ + H2O <=> Glycolate + NADH + H+ (R01333, EC 1.2.1.21). Catalysed by lactaldehyde dehydrogenase / glycolaldehyde dehydrogenase: aldA (ECOPMV1_01563).
  Glycolate <=> Glyoxylate. Glycolate + NADP+ <=> Glyoxylate + NADPH + H+ (R00465, EC 1.1.1.79). Catalysed by glyoxylate/hydroxypyruvate/2-ketogluconate reductase: ghrB; glyoxylate/hydroxypyruvate reductase: ghrA.
  Glycolate <=> Glyoxylate. Glycolate + Oxygen <=> Glyoxylate + Hydrogen peroxide (R00475, EC 1.1.3.15). Catalysed by glycolate dehydrogenase FAD-linked subunit: ECOPMV1_03277; glycolate dehydrogenase FAD-binding subunit: ECOPMV1_03276; glycolate dehydrogenase iron-sulfur subunit: lutA_2 (ECOPMV1_03275).
  Glycolate <=> Glyoxylate. Glycolate + Acceptor <=> Glyoxylate + Reduced acceptor (R00476, EC 1.1.99.14). Catalysed by glycolate dehydrogenase FAD-linked subunit: ECOPMV1_03277; glycolate dehydrogenase FAD-binding subunit: ECOPMV1_03276; glycolate dehydrogenase iron-sulfur subunit: lutA_2.
  (S)-Malate <=> Glyoxylate. (S)-Malate + CoA <=> Acetyl-CoA + H2O + Glyoxylate (R00472, EC 2.3.3.9). Catalysed by malate synthase: glcB_2 (ECOPMV1_03273), aceB (ECOPMV1_04386).
  Pyruvate <=> Phosphoenolpyruvate. ATP + Pyruvate <=> ADP + Phosphoenolpyruvate (R00200, EC 2.7.1.40). Catalysed by pyruvate kinase: pykF_1 (ECOPMV1_01772), pykA (ECOPMV1_01947).
  Pyruvate <=> Acetyl-CoA. Pyruvate + CoA + NAD+ <=> Acetyl-CoA + CO2 + NADH + H+ (R00209, EC 1.2.1.104). Catalysed by pyruvate dehydrogenase E1 component: aceE (ECOPMV1_00120); dihydrolipoyl dehydrogenase: lpdA_1 (ECOPMV1_00122), lpd (ECOPMV1_04499); pyruvate dehydrogenase E2 component (dihydrolipoyllysine-residue acetyltransferase): aceF (ECOPMV1_00121).
  Pyruvate <=> Acetyl-CoA. Acetyl-CoA + Formate <=> CoA + Pyruvate (R00212, EC 2.3.1.54). Catalysed by formate C-acetyltransferase: pflB (ECOPMV1_00940), tdcE (ECOPMV1_03428).
  Succinate semialdehyde <=> Succinate. Succinate semialdehyde + NAD+ + H2O <=> Succinate + NADH + H+ (R00713, EC 1.2.1.16, 1.2.1.24). Catalysed by succinate-semialdehyde dehydrogenase / glutarate-semialdehyde dehydrogenase: gabD; succinate-semialdehyde dehydrogenase: sad (ECOPMV1_01652).
  Succinate semialdehyde <=> Succinate. Succinate semialdehyde + NADP+ + H2O <=> Succinate + NADPH + H+ (R00714, EC 1.2.1.16, 1.2.1.79). Catalysed by succinate-semialdehyde dehydrogenase / glutarate-semialdehyde dehydrogenase: gabD; succinate-semialdehyde dehydrogenase: sad.
  L-Glutamate <=> L-Glutamine. 2 L-Glutamate + NADP+ <=> L-Glutamine + 2-Oxoglutarate + NADPH + H+ (R00114, EC 1.4.1.13). Catalysed by glutamate synthase (NADPH) large chain: gltB; glutamate synthase (NADPH) small chain: gltD_4.
  2-Oxoglutarate <=> Succinyl-CoA. 2-Oxoglutarate + CoA + NAD+ <=> Succinyl-CoA + CO2 + NADH + H+ (R08549, EC 1.2.1.105). Catalysed by 2-oxoglutarate dehydrogenase E1 component: sucA_1 (ECOPMV1_00729), sucA_2 (ECOPMV1_04497); dihydrolipoyl dehydrogenase: lpdA_1, lpd; 2-oxoglutarate dehydrogenase E2 component (dihydrolipoamide succinyltransferase): sucB_1 (ECOPMV1_00730), sucB_2 (ECOPMV1_04498).
  L-Glutamate <=> 4-Aminobutanoate. L-Glutamate <=> 4-Aminobutanoate + CO2 (R00261, EC 4.1.1.15). Catalysed by glutamate decarboxylase: gadB (ECOPMV1_01626), gadA (ECOPMV1_03849).
  4-Aminobutanoate <=> Succinate semialdehyde. 4-Aminobutanoate + 2-Oxoglutarate <=> Succinate semialdehyde + L-Glutamate (R01648, EC 2.6.1.19). Catalysed by 4-aminobutyrate aminotransferase / (S)-3-amino-2-methylpropionate transaminase / 5-aminovalerate transaminase: gabT.
